One subsystem of SRR9219923.asm1 (Gibbons-Lab/2021_microbiome_course_data), a genome-scale metabolic model of an organism or community that the file does not name: 115 reactions and 98 genes.
The model file names no subsystems; reactions are grouped by the subsystem or pathway that their identifiers have in BiGG, VMH, KEGG or MetaCyc, so a group may be only a fragment of its pathway.

1. 4-amino-4-deoxychorismate synthase, EC 2.6.1.85
   Chorismate + L-Glutamine -> 4-amino-4-deoxychorismate + L-Glutamate  (cytosol)
   Genes: k141_353_4 or k141_353_5 or (k141_353_4 and k141_353_5)

2. 4-aminobenzoate synthase, EC 4.1.3.38
   4-amino-4-deoxychorismate -> 4-Aminobenzoate + H+ + Pyruvate  (cytosol)
   Genes: k141_353_5

3. Dihydropteroate synthase, EC 2.5.1.15
   4-Aminobenzoate + 6-hydroxymethyl-dihydropterin pyrophosphate -> Dihydropteroate + Diphosphate  (cytosol)
   Genes: k141_141_9

4. Dihydrofolate synthase, EC 6.3.2.12, 6.3.2.17
   ATP + Dihydropteroate + L-Glutamate -> ADP + 7,8-Dihydrofolate + H+ + Phosphate  (cytosol)
   Genes: k141_252_58 or k141_370_5

5. Dihydrofolate reductase, EC 1.5.1.3
   7,8-Dihydrofolate + H+ + NADPH <-> NADP+ + 5,6,7,8-Tetrahydrofolate  (cytosol)
   Genes: k141_141_9 or k141_285_47 or k141_321_4

6. 1-deoxy-D-xylulose 5-phosphate synthase, EC 2.2.1.7
   Glyceraldehyde 3-phosphate + H+ + Pyruvate -> CO2 + 1-deoxy-D-xylulose 5-phosphate  (cytosol)
   Genes: k141_321_28

7. 1-deoxy-D-xylulose reductoisomerase, EC 1.1.1.267
   1-deoxy-D-xylulose 5-phosphate + H+ + NADPH -> 2-C-methyl-D-erythritol 4-phosphate + NADP+  (cytosol)
   Genes: k141_370_23

8. 2-C-methyl-D-erythritol 4-phosphate cytidylyltransferase, EC 2.7.7.60
   2-C-methyl-D-erythritol 4-phosphate + CTP + H+ -> 4-(cytidine 5'-diphospho)-2-C-methyl-D-erythritol + Diphosphate  (cytosol)
   Genes: k141_54_1 or k141_57_5

9. 4-(cytidine 5'-diphospho)-2-C-methyl-D-erythritol kinase, EC 2.7.1.148
   4-(cytidine 5'-diphospho)-2-C-methyl-D-erythritol + ATP -> 2-phospho-4-(cytidine 5'-diphospho)-2-C-methyl-D-erythritol + ADP + H+  (cytosol)
   Genes: k141_127_23

10. 2-C-methyl-D-erythritol 2,4-cyclodiphosphate synthase, EC 4.6.1.12
   2-phospho-4-(cytidine 5'-diphospho)-2-C-methyl-D-erythritol -> 2-C-methyl-D-erythritol 2,4-cyclodiphosphate + CMP  (cytosol)
   Genes: k141_57_5

11. 2C-methyl-D-erythritol 2,4 cyclodiphosphate dehydratase
   2-C-methyl-D-erythritol 2,4-cyclodiphosphate + NADH -> 1-hydroxy-2-methyl-2-(E)-butenyl 4-diphosphate + H2O + NAD+  (cytosol)
   Genes: k141_285_42

12. 1-hydroxy-2-methyl-2-(E)-butenyl 4-diphosphate reductase (dmpp), EC 1.17.1.2
   1-hydroxy-2-methyl-2-(E)-butenyl 4-diphosphate + H+ + NADH -> Dimethylallyl diphosphate + H2O + NAD+  (cytosol)
   Genes: k141_250_20 or k141_250_21

13. Dimethylallyltranstransferase, EC 2.5.1.1
   Dimethylallyl diphosphate + Isopentenyl diphosphate -> Geranyl diphosphate + Diphosphate  (cytosol)
   Genes: k141_321_27

14. Geranyltranstransferase, EC 2.5.1.10
   Geranyl diphosphate + Isopentenyl diphosphate -> Farnesyl diphosphate + Diphosphate  (cytosol)
   Genes: k141_321_27 or k141_370_25

15. Undecaprenyl diphosphate synthase, EC 2.5.1.31
   Farnesyl diphosphate + 8 Isopentenyl diphosphate + H+ -> 8 Diphosphate + Undecaprenyl diphosphate  (cytosol)
   Genes: k141_370_25 or (k141_321_27 and k141_370_25)

16. Isopentenyl-diphosphate D-isomerase, EC 5.3.3.2
   Isopentenyl diphosphate <-> Dimethylallyl diphosphate  (cytosol)
   Genes: k141_160_6

17. 1-hydroxy-2-methyl-2-(E)-butenyl 4-diphosphate reductase (ipdp), EC 1.17.1.2
   1-hydroxy-2-methyl-2-(E)-butenyl 4-diphosphate + H+ + NADH -> H2O + Isopentenyl diphosphate + NAD+  (cytosol)
   Genes: k141_250_20 or k141_250_21

18. Thiazole phosphate synthesis
   ATP + L-Cysteine + 1-deoxy-D-xylulose 5-phosphate + L-Tyrosine -> 4-Hydroxy-benzyl alcohol + 4-Methyl-5-(2-phosphoethyl)-thiazole + L-Alanine + AMP + CO2 + H2O + H+ + Diphosphate  (cytosol)
   Genes: k141_212_26 or k141_321_45 or k141_349_22 or k141_378_36 or (k141_321_45 and k141_334_6) or (k141_321_45 and k141_349_22) or (k141_321_45 and k141_334_6 and k141_349_22) or (k141_334_5 and k141_334_6 and k141_349_22)

19. Thiamine-phosphate diphosphorylase, EC 2.5.1.3
   2-Methyl-4-amino-5-hydroxymethylpyrimidine diphosphate + 4-Methyl-5-(2-phosphoethyl)-thiazole + H+ -> Diphosphate + Thiamin monophosphate  (cytosol)
   Genes: k141_42_20 or k141_42_21

20. Thiamine-phosphate kinase, EC 2.7.4.16
   ATP + Thiamin monophosphate -> ADP + Thiamine diphosphate  (cytosol)
   Genes: k141_363_8

21. Thiamin pyrophosphatase, EC 3.6.1.-, 3.6.1.15
   H2O + Thiamine diphosphate -> H+ + Phosphate + Thiamin monophosphate  (cytosol)
   Genes: k141_51_53

22. Alanine transaminase
   L-Alanine + Pyridoxal 5'-phosphate -> Pyridoxamine 5'-phosphate + Pyruvate  (cytosol)
   Genes: k141_285_13

23. Pyridoxamine 5'-phosphate oxidase, EC 1.4.3.5
   H2O + O2 + Pyridoxamine 5'-phosphate -> Hydrogen peroxide + Ammonium + Pyridoxal 5'-phosphate  (cytosol)
   Genes: k141_222_11

24. D-alanine transaminase
   D-Alanine + Pyridoxal 5'-phosphate -> Pyridoxamine 5'-phosphate + Pyruvate  (cytosol)
   Genes: k141_285_13

25. Pyridoxal 5-phosphate phosphatase, EC 3.1.3.74
   H2O + Pyridoxal 5'-phosphate -> Phosphate + Pyridoxal  (cytosol)
   Genes: k141_272_31

26. Pyridoxal 5-phosphate synthase, EC 4.3.3.6
   Glyceraldehyde 3-phosphate + L-Glutamine + D-Ribulose 5-phosphate <-> L-Glutamate + 3 H2O + H+ + Phosphate + Pyridoxal 5'-phosphate  (cytosol)

27. Glutamyl-tRNA synthetase, EC 6.1.1.17, 6.1.1.24
   ATP + L-Glutamate + TRNA (Glu) -> AMP + L-Glutamyl-tRNA(Glu) + Diphosphate  (cytosol)
   Genes: k141_272_35 or k141_321_10

28. Glutamyl-tRNA reductase, EC 1.2.1.70
   L-Glutamyl-tRNA(Glu) + H+ + NADPH -> L-Glutamate 1-semialdehyde + NADP+ + TRNA (Glu)  (cytosol)
   Genes: k141_111_19

29. Glutamate-1-semialdehyde aminotransferase, EC 5.4.3.8
   L-Glutamate 1-semialdehyde <-> 5-Amino-4-oxopentanoate  (cytosol)
   Genes: k141_111_14

30. Porphobilinogen synthase, EC 4.2.1.24
   2 5-Amino-4-oxopentanoate -> 2 H2O + H+ + Porphobilinogen  (cytosol)
   Genes: k141_111_15

31. Hydroxymethylbilane synthase, EC 2.5.1.61, 4.3.1.8
   H2O + 4 Porphobilinogen -> Hydroxymethylbilane + 4 Ammonium  (cytosol)
   Genes: k141_111_17

32. Uroporphyrinogen-III synthase, EC 4.2.1.75
   Hydroxymethylbilane -> H2O + Uroporphyrinogen III  (cytosol)
   Genes: k141_111_16

33. Uroporphyrinogen methyltransferase, EC 2.1.1.107
   2 S-Adenosyl-L-methionine + Uroporphyrinogen III -> 2 S-Adenosyl-L-homocysteine + Dihydrosirohydrochlorin + H+  (cytosol)
   Genes: k141_111_16

34. Sirohydrochlorin dehydrogenase (NAD), EC 1.3.1.76
   Dihydrosirohydrochlorin + NAD+ -> H+ + NADH + Sirohydrochlorin  (cytosol)
   Genes: k141_111_16

35. Sirohydrochlorin ferrochelatase, EC 4.99.1.4
   Fe2+ + Sirohydrochlorin -> 3 H+ + Siroheme  (cytosol)
   Genes: k141_111_16

36. Uroporphyrinogen decarboxylase (uroporphyrinogen III), EC 4.1.1.37
   4 H+ + Uroporphyrinogen III -> 4 CO2 + Coproporphyrinogen III  (cytosol)

37. Coproporphyrinogen oxidase (O2 required), EC 1.3.3.3
   Coproporphyrinogen III + 2 H+ + O2 -> 2 CO2 + 2 H2O + Protoporphyrinogen IX  (cytosol)
   Genes: k141_295_65 or k141_336_17

38. Protoporphyrinogen oxidase (aerobic), EC 1.3.3.4
   1.5 O2 + Protoporphyrinogen IX -> 3 H2O + Protoporphyrin  (cytosol)
   Genes: k141_258_12

39. Ferrochelatase, EC 4.99.1.1
   Fe2+ + Protoporphyrin -> 2 H+ + Protoheme  (cytosol)

40. Oxygen Independent coproporphyrinogen-III oxidase, EC 1.3.98.3, 1.3.99.22
   2 S-Adenosyl-L-methionine + Coproporphyrinogen III -> 2 CO2 + 2 5'-Deoxyadenosine + 2 L-Methionine + Protoporphyrinogen IX  (cytosol)
   Genes: k141_295_65 or k141_336_17

41. 5'-deoxyadenosine nuclosidase
   5'-Deoxyadenosine + H2O -> 5'-deoxyribose + Adenine  (cytosol)
   Genes: k141_121_94

42. O-Phospho-4-hydroxy-L-threonine:2-oxoglutarate aminotransferase, EC 2.6.1.52
   L-Glutamate + 2-Oxo-3-hydroxy-4-phosphobutanoate <-> 2-Oxoglutarate + O-Phospho-4-hydroxy-L-threonine  (cytosol)
   Genes: k141_101_15

43. 4-Hydroxy-L-threonine synthase, EC 4.2.3.1
   H2O + O-Phospho-4-hydroxy-L-threonine -> 4-Hydroxy-L-threonine + Phosphate  (cytosol)
   Genes: k141_36_1

44. Biotin synthase (ala-L producing)
   L-Cysteine + Dethiobiotin <-> L-Alanine + Biotin + 2 H+  (cytosol)
   Genes: k141_159_3

45. Biotin synthase, EC 2.8.1.6
   Dethiobiotin + 2 Sulfur <-> Biotin + Hydrogen sulfide  (cytosol)
   Genes: k141_159_3 or k141_212_27

46. Adenosyl cobinamide kinase, EC 2.7.1.156
   Adenosyl cobinamide + ATP -> Adenosyl cobinamide phosphate + ADP + H+  (cytosol)
   Genes: k141_87_89 or k141_87_91

47. 4-amino-2-methyl-5-phosphomethylpyrimidine synthetase
   5-amino-1-(5-phospho-D-ribosyl)imidazole + H2O + NAD+ -> 4-Amino-2-methyl-5-phosphomethylpyrimidine + 2 Formate + 3 H+ + NADH  (cytosol)
   Genes: k141_334_3

48. Phosphomethylpyrimidine kinase, EC 2.7.4.7
   4-Amino-2-methyl-5-phosphomethylpyrimidine + ATP -> 2-Methyl-4-amino-5-hydroxymethylpyrimidine diphosphate + ADP  (cytosol)
   Genes: k141_267_4 or k141_42_20

49. Aspartate 1-decarboxylase, EC 4.1.1.11, 4.1.1.15
   L-Aspartate + H+ -> Beta-Alanine + CO2  (cytosol)
   Genes: k141_47_21

50. Pantothenate synthase, EC 6.3.2.1
   Beta-Alanine + ATP + (R)-Pantoate -> AMP + H+ + (R)-Pantothenate + Diphosphate  (cytosol)
   Genes: k141_47_22

51. Pantothenate kinase, EC 2.7.1.33
   ATP + (R)-Pantothenate -> D-4'-Phosphopantothenate + ADP + H+  (cytosol)
   Genes: k141_267_18

52. Phosphopantothenate-cysteine ligase, EC 6.3.2.5
   D-4'-Phosphopantothenate + CTP + L-Cysteine -> N-((R)-4-Phosphopantothenoyl)-L-cysteine + CMP + H+ + Diphosphate  (cytosol)
   Genes: k141_267_19

53. Phosphopantothenoylcysteine decarboxylase, EC 4.1.1.36
   N-((R)-4-Phosphopantothenoyl)-L-cysteine + H+ -> CO2 + Pantetheine 4'-phosphate  (cytosol)
   Genes: k141_267_19

54. Pantetheine-phosphate adenylyltransferase, EC 2.7.7.3
   ATP + H+ + Pantetheine 4'-phosphate -> Dephospho-CoA + Diphosphate  (cytosol)
   Genes: k141_77_6

55. Dephospho-CoA kinase, EC 2.7.1.24
   ATP + Dephospho-CoA -> ADP + CoA + H+  (cytosol)
   Genes: k141_354_36

56. L-aspartate oxidase
   L-Aspartate + Ubiquinone-8 -> H+ + Iminoaspartate + Ubiquinol-8  (cytosol)
   Genes: k141_336_7

57. Quinolinate synthase, EC 2.5.1.72
   Dihydroxyacetone phosphate + Iminoaspartate -> 2 H2O + Phosphate + Quinolinate  (cytosol)
   Genes: k141_336_10

58. Nicotinate-nucleotide diphosphorylase (carboxylating), EC 2.4.2.19
   2 H+ + 5-Phospho-alpha-D-ribose 1-diphosphate + Quinolinate -> CO2 + Nicotinate D-ribonucleotide + Diphosphate  (cytosol)
   Genes: k141_336_8

59. L-aspartate oxidase
   L-Aspartate + Menaquinone 8 -> H+ + Iminoaspartate + Menaquinol 8  (cytosol)
   Genes: k141_336_7

60. L-aspartate oxidase, EC 1.5.99
   L-Aspartate + Fumarate -> H+ + Iminoaspartate + Succinate  (cytosol)
   Genes: k141_336_7

61. L-aspartate oxidase, EC 1.4.3.16
   L-Aspartate + O2 -> Hydrogen peroxide + H+ + Iminoaspartate  (cytosol)
   Genes: k141_336_7

62. Biotin synthase, EC 2.8.1.6
   S-Adenosyl-L-methionine + Dethiobiotin + Sulfur -> Biotin + 5'-Deoxyadenosine + H+ + L-Methionine  (cytosol)
   Genes: k141_159_3

63. 3,4-Dihydroxy-2-butanone-4-phosphate synthase, EC 4.1.99.12
   D-Ribulose 5-phosphate -> 3,4-dihydroxy-2-butanone 4-phosphate + Formate  (cytosol)
   Genes: k141_321_84

64. Riboflavin synthase, EC 2.5.1.78, 2.5.1.9
   4-(1-D-Ribitylamino)-5-aminouracil + 3,4-dihydroxy-2-butanone 4-phosphate -> 6,7-Dimethyl-8-(1-D-ribityl)lumazine + 2 H2O + Phosphate  (cytosol)
   Genes: k141_321_83 or k141_321_85 or (k141_321_83 and k141_321_85)

65. Riboflavin synthase, EC 2.5.1.9
   2 6,7-Dimethyl-8-(1-D-ribityl)lumazine -> 4-(1-D-Ribitylamino)-5-aminouracil + Riboflavin C17H20N4O6  (cytosol)
   Genes: k141_321_83 or k141_321_85 or (k141_321_83 and k141_321_85)

66. Riboflavin kinase, EC 2.7.1.26
   ATP + Riboflavin C17H20N4O6 -> ADP + FMN C17H19N4O9P + H+  (cytosol)
   Genes: k141_49_21

67. FMN adenylyltransferase, EC 2.7.7.2
   ATP + FMN C17H19N4O9P + H+ -> FAD + Diphosphate  (cytosol)
   Genes: k141_49_21

68. FMN reductase, EC 1.5.1.-, 1.5.1.36, 1.5.1.39, 1.5.1.41, 1.5.1.42
   FMN C17H19N4O9P + H+ + NADH -> Reduced FMN + NAD+  (cytosol)
   Genes: k141_250_12

69. FMN reductase, EC 1.5.1.-, 1.5.1.38, 1.5.1.39
   FMN C17H19N4O9P + H+ + NADPH -> Reduced FMN + NADP+  (cytosol)
   Genes: k141_222_79 or k141_353_26

70. 1,4-dihydroxy-2-napthoyl-CoA synthase
   H+ + O-Succinylbenzoyl-CoA -> 1,4-dihydroxy-2-napthoyl-CoA + H2O  (cytosol)

71. 1,4-dihydroxy-2-napthoyl-CoA thioesterase
   1,4-dihydroxy-2-napthoyl-CoA + H2O -> CoA + 1,4-Dihydroxy-2-naphthoate + H+  (cytosol)
   Genes: k141_52_33

72. DTBTST
   2 S-Adenosyl-L-methionine + Dethiobiotin + Sulfur -> Biotin + 2 5'-Deoxyadenosine + 2 L-Methionine  (cytosol)
   Genes: k141_159_3

73. 1-Deoxy-D-xylulose kinase, EC 2.7.1
   ATP + 1-deoxy-D-xylulose -> ADP + 1-deoxy-D-xylulose 5-phosphate + H+  (cytosol)
   Genes: k141_51_33

74. Erythrose 4-phosphate dehydrogenase, EC 1.2.1.72
   D-Erythrose 4-phosphate + H2O + NAD+ <-> 4-Phospho-D-erythronate + 2 H+ + NADH  (cytosol)
   Genes: k141_321_50

75. Erythronate 4-phosphate (4per) dehydrogenase, EC 1.1.1.290
   4-Phospho-D-erythronate + NAD+ <-> H+ + NADH + 2-Oxo-3-hydroxy-4-phosphobutanoate  (cytosol)
   Genes: k141_101_16

76. R01195
   Reduced ferredoxin + H+ + NADP+ -> Oxidized ferredoxin + NADPH  (cytosol)
   Genes: k141_59_17

77. GDP diphosphokinase, EC 2.7.6.5
   ATP + GDP -> AMP + H+ + Guanosine 3',5'-bis(diphosphate)  (cytosol)
   Genes: k141_295_63 or k141_77_10

78. Guanosine-3',5'-bis(diphosphate) 3'-diphosphatase, EC 3.1.7.2
   H2O + Guanosine 3',5'-bis(diphosphate) -> GDP + Diphosphate  (cytosol)
   Genes: k141_295_63 or k141_77_10

79. Glutathione oxidoreductase, EC 1.8.1.7
   Oxidized glutathione + H+ + NADPH <-> 2 Reduced glutathione + NADP+  (cytosol)

80. Glutathione hydralase (periplasmic), EC 3.4.19.13
   Reduced glutathione + H2O -> Cys Gly + L-Glutamate  (periplasm)

81. GTP cyclohydrolase I, EC 3.5.4.16
   GTP + H2O -> 2-Amino-4-hydroxy-6-(erythro-1,2,3-trihydroxypropyl)dihydropteridine triphosphate + Formate + H+  (cytosol)
   Genes: k141_141_11

82. Dihydroneopterin triphosphate pyrophosphatase, EC 3.6.1.67
   2-Amino-4-hydroxy-6-(erythro-1,2,3-trihydroxypropyl)dihydropteridine triphosphate + H2O -> Dihydroneopterin monophosphate + H+ + Diphosphate  (cytosol)
   Genes: k141_141_26 or k141_260_22 or k141_386_11 or k141_82_16

83. Dihydroneopterin monophosphate dephosphorylase, EC 3.6.1.-
   Dihydroneopterin monophosphate + H2O -> Dihydroneopterin + Phosphate  (cytosol)
   Genes: k141_141_26 or k141_260_22 or k141_386_11 or k141_82_16

84. Dihydroneopterin aldolase reversible, EC 4.1.2.25
   Dihydroneopterin <-> 6-hydroxymethyl dihydropterin + Glycolaldehyde  (cytosol)
   Genes: k141_121_120

85. 6-hydroxymethyl-dihydropterin pyrophosphokinase, EC 2.7.6.3
   6-hydroxymethyl dihydropterin + ATP -> 6-hydroxymethyl-dihydropterin pyrophosphate + AMP + H+  (cytosol)
   Genes: k141_141_8

86. GTP cyclohydrolase II (25drapp), EC 3.5.4.25
   GTP + 3 H2O -> 2,5-Diamino-6-(ribosylamino)-4-(3H)-pyrimidinone 5'-phosphate + Formate + 2 H+ + Diphosphate  (cytosol)
   Genes: k141_321_84

87. Diaminohydroxyphosphoribosylaminopryrimidine deaminase (25drapp), EC 3.5.4.26
   2,5-Diamino-6-(ribosylamino)-4-(3H)-pyrimidinone 5'-phosphate + H2O + H+ -> 5-Amino-6-(5'-phosphoribosylamino)uracil + Ammonium  (cytosol)
   Genes: k141_321_82

88. 5-amino-6-(5-phosphoribosylamino)uracil reductase, EC 1.1.1.193
   5-Amino-6-(5'-phosphoribosylamino)uracil + H+ + NADPH -> 5-Amino-6-(5'-phosphoribitylamino)uracil + NADP+  (cytosol)
   Genes: k141_321_82

89. Pyrimidine phosphatase, EC 3.1.3.-, 3.1.3.104
   5-Amino-6-(5'-phosphoribitylamino)uracil + H2O -> 4-(1-D-Ribitylamino)-5-aminouracil + Phosphate  (cytosol)
   Genes: k141_353_11 or (k141_321_83 and k141_321_85)

90. GTP diphosphokinase, EC 2.7.6.5
   ATP + GTP -> AMP + Guanosine 3'-diphosphate 5'-triphosphate + H+  (cytosol)
   Genes: k141_295_63 or k141_77_10

91. Guanosine 3'-diphosphate 5'-triphosphate 3'-diphosphatase, EC 3.1.7.2
   Guanosine 3'-diphosphate 5'-triphosphate + H2O -> GTP + Diphosphate  (cytosol)
   Genes: k141_295_63

92. Hydroxyethylthiazole kinase, EC 2.7.1.50
   4-Methyl-5-(2-hydroxyethyl)-thiazole + ATP -> 4-Methyl-5-(2-phosphoethyl)-thiazole + ADP + H+  (cytosol)
   Genes: k141_12_16 or k141_212_26 or k141_42_21 or k141_67_2

93. Hydroxymethylpyrimidine kinase (ATP), EC 2.7.1.49
   4-Amino-5-hydroxymethyl-2-methylpyrimidine + ATP -> 4-Amino-2-methyl-5-phosphomethylpyrimidine + ADP + H+  (cytosol)
   Genes: k141_42_20

94. Isochorismate synthase, EC 5.4.4.2
   Chorismate <-> Isochorismate  (cytosol)

95. Isochorismatase, EC 3.3.2.1
   H2O + Isochorismate -> 2,3-Dihydro-2,3-dihydroxybenzoate + Pyruvate  (cytosol)

96. 2,3-dihydro-2,3-dihydroxybenzoate dehydrogenase, EC 1.3.1.28
   2,3-Dihydro-2,3-dihydroxybenzoate + NAD+ <-> 2,3-Dihydroxybenzoate + H+ + NADH  (cytosol)
   Genes: k141_321_4

97. 2,3-dihydroxybenzoate adenylate synthase, EC 2.7.7.58
   2,3-Dihydroxybenzoate + ATP + H+ -> (2,3-Dihydroxybenzoyl)adenylate + Diphosphate  (cytosol)

98. Enterochelin synthase
   3 (2,3-Dihydroxybenzoyl)adenylate + 3 L-seryl-AMP -> 6 AMP + Enterochelin + 10 H+  (cytosol)

99. L threonine kinase, EC 2.7.1.177
   ATP + L-Threonine -> ADP + H+ + L-Threonine O-3-phosphate  (cytosol)
   Genes: k141_143_26

100. L threonine phosphate decarboxylase, EC 4.1.1.81
   H+ + L-Threonine O-3-phosphate -> D-1-Aminopropan-2-ol O-phosphate + CO2  (cytosol)
   Genes: k141_267_8 or k141_354_32

101. NAD diphosphatase, EC 3.6.1.22, 3.6.1.9
   H2O + NAD+ -> AMP + 2 H+ + NMN  (cytosol)
   Genes: k141_0_18 or k141_326_59

102. Nicotinamide-nucleotide adenylyltransferase, EC 2.7.7.1, 2.7.7.18
   ATP + H+ + NMN -> NAD+ + Diphosphate  (cytosol)
   Genes: k141_52_19

103. Nicotinamide-nucleotide amidase, EC 3.5.1.42
   H2O + NMN -> Ammonium + Nicotinate D-ribonucleotide  (cytosol)
   Genes: k141_145_10

104. NAD kinase, EC 2.7.1.23
   ATP + NAD+ -> ADP + H+ + NADP+  (cytosol)
   Genes: k141_321_30

105. NAD synthase (nh3), EC 6.3.1.5, 6.3.5.1
   ATP + Deamino-NAD+ + Ammonium -> AMP + H+ + NAD+ + Diphosphate  (cytosol)
   Genes: k141_294_79

106. Nicotinamidase, EC 3.5.1.19
   H2O + Nicotinamide -> Nicotinate + Ammonium  (cytosol)
   Genes: k141_321_94

107. Nicotinic acid mononucleotide pyrophosphorylase, EC 6.3.4.21
   ATP + H2O + Nicotinate + 5-Phospho-alpha-D-ribose 1-diphosphate -> ADP + Nicotinate D-ribonucleotide + Phosphate + Diphosphate  (cytosol)
   Genes: k141_247_27

108. Pyridoxamine kinase, EC 2.7.1.35
   ATP + Pyridoxamine -> ADP + H+ + Pyridoxamine 5'-phosphate  (cytosol)
   Genes: k141_267_4

109. (L-seryl)adenylate synthase
   ATP + H+ + L-Serine <-> Diphosphate + L-seryl-AMP  (cytosol)
   Genes: k141_268_42

110. Tyrosine lyase, EC 4.1.99.19
   S-Adenosyl-L-methionine + NADPH + L-Tyrosine -> P-Cresol + 5'-Deoxyadenosine + Dehydroglycine + H+ + L-Methionine + NADP+  (cytosol)
   Genes: k141_334_6

111. 3-methyl-2-oxobutanoate hydroxymethyltransferase, EC 2.1.2.11
   3-Methyl-2-oxobutanoate + H2O + 5,10-Methylenetetrahydrofolate -> 2-Dehydropantoate + 5,6,7,8-Tetrahydrofolate  (cytosol)

112. 2-dehydropantoate 2-reductase, EC 1.1.1.169
   2-Dehydropantoate + H+ + NADPH -> NADP+ + (R)-Pantoate  (cytosol)
   Genes: k141_141_1 or k141_321_87

113. Pyridoxine 5'-phosphate oxidase, EC 1.4.3.5
   O2 + Pyridoxine 5'-phosphate -> Hydrogen peroxide + Pyridoxal 5'-phosphate  (cytosol)
   Genes: k141_222_11

114. Pyridoxine 5-phosphate phosphatase, EC 3.1.3.74
   H2O + Pyridoxine 5'-phosphate -> Phosphate + Pyridoxine  (cytosol)
   Genes: k141_272_31

115. Pyridoxine kinase, EC 2.7.1.35
   ATP + Pyridoxine -> ADP + H+ + Pyridoxine 5'-phosphate  (cytosol)
   Genes: k141_267_4

Subsystem: Cofactor and Prosthetic Group Biosynthesis